Cardiolipin Biosynthesis CL(i-12:0/i-17:0/i-16:0/a-17:0)[rac] (PW474374)

Organism: Homo sapiens
Category: Metabolic

Summary
Cardiolipin (CL) is an important component of the inner mitochondrial membrane where it constitutes about 20% of the total lipid composition. It is essential for the optimal function of numerous enzymes that are involved in mitochondrial energy metabolism (Wikipedia). Cardiolipin biosynthesis occurs mainly in the mitochondria, but there also exists an alternative synthesis route for CDP-diacylglycerol that takes place in the endoplasmic reticulum. This second route may supplement this pathway. All membrane-localized enzymes are coloured dark green in the image. First, dihydroxyacetone phosphate (or glycerone phosphate) from glycolysis is used by the cytosolic enzyme glycerol-3-phosphate dehydrogenase [NAD(+)] to synthesize sn-glycerol 3-phosphate. Second, the mitochondrial outer membrane enzyme glycerol-3-phosphate acyltransferase esterifies an acyl-group to the sn-1 position of sn-glycerol 3-phosphate to form 1-acyl-sn-glycerol 3-phosphate (lysophosphatidic acid or LPA). Third, the enzyme 1-acyl-sn-glycerol-3-phosphate acyltransferase converts LPA into phosphatidic acid (PA or 1,2-diacyl-sn-glycerol 3-phosphate) by esterifying an acyl-group to the sn-2 position of the glycerol backbone. PA is then transferred to the inner mitochondrial membrane to continue cardiolipin synthesis. Fourth, magnesium-dependent phosphatidate cytidylyltransferase catalyzes the conversion of PA into CDP-diacylglycerol. Fifth, CDP-diacylglycerol--glycerol-3-phosphate 3-phosphatidyltransferase synthesizes phosphatidylglycerophosphate (PGP). Sixth, phosphatidylglycerophosphatase and protein-tyrosine phosphatase dephosphorylates PGP to form phosphatidylglycerol (PG). Last, cardiolipin synthase catalyzes the synthesis of cardiolipin by transferring a phosphatidyl group from a second CDP-diacylglycerol to PG. It requires a divalent metal cation cofactor.

Reactions among these elements
1. Dihydroxyacetone phosphate + NADH => Glycerol 3-phosphate + NAD; enzyme: Glycerol-3-phosphate dehydrogenase [NAD(+)], cytoplasmic (GPD1)
2. Isododecanoyl-CoA + Glycerol 3-phosphate => Coenzyme A + LysoPA(i-12:0/0:0); enzyme: Glycerol-3-phosphate acyltransferase (GPAM)
3. LysoPA(i-12:0/0:0) + Isoheptadecanoyl-CoA => PA(i-12:0/i-17:0) + Coenzyme A; enzyme: 1-Acyl-sn-glycerol-3-phosphate acyltransferase epsilon (AGPAT5)
4. Cytidine triphosphate + PA(i-12:0/i-17:0) => Pyrophosphate + CDP-DG(i-12:0/i-17:0); enzyme: Phosphatidate cytidylyltransferase 2 (CDS2)
5. CDP-DG(i-12:0/i-17:0) + Glycerol 3-phosphate => PGP(i-12:0/i-17:0) + Cytidine monophosphate; enzyme: CDP-diacylglycerol--glycerol-3-phosphate 3-phosphatidyltransferase, mitochondrial (PGS1)

Proteins
Glycerol-3-phosphate dehydrogenase [NAD(+)], cytoplasmic (GPD1, P21695); 1-Acyl-sn-glycerol-3-phosphate acyltransferase epsilon (AGPAT5, Q9NUQ2); Phosphatidate cytidylyltransferase 2 (CDS2, O95674); CDP-diacylglycerol--glycerol-3-phosphate 3-phosphatidyltransferase, mitochondrial (PGS1, Q32NB8); Phosphatidylglycerophosphatase and protein-tyrosine phosphatase 1 (PTPMT1, Q8WUK0); Cardiolipin synthase (CRLS1, Q9UJA2); Glycerol-3-phosphate acyltransferase

Genes in the diagram
GPAM

Metabolites
CDP-DG(i-12:0/i-17:0); CDP-DG(i-16:0/a-17:0); Coenzyme A; Cytidine monophosphate; Cytidine triphosphate; Dihydroxyacetone phosphate; Glycerol 3-phosphate; Hydrogen Ion; Isododecanoyl-CoA; Isoheptadecanoyl-CoA; LysoPA(i-12:0/0:0); NAD; NADH; PA(i-12:0/i-17:0); PG(16:0/16:0); PGP(i-12:0/i-17:0); Phosphate; Pyrophosphate; Water

References
PMID 16678169, PMID 21173190, PMID 22409430, PMID 16460752